Phosphatidylinositol phosphate metabolism in Homo sapiens
Subsystem of ecModel_batch (SysBioChalmers/EnzymeConstrained_humanModels), a genome-scale metabolic model of Homo sapiens. It holds 18 reactions and 12 genes.

reaction | equation | compartment | EC | gene rule | PMID
GPIMTer_UNo1: Glcn-Acylpi Mannosyltransferase, Endoplasmic Reticulum (No1) | glucosaminyl-acylphosphatidylinositol [endoplasmic reticulum] + 0.1 Dolichyl Phosphate D-Mannose, Human Uterine Homolog [endoplasmic reticulum] + 5.0875e-08 prot_Q9H3S5 [extracellular] + 5.0875e-08 prot_Q8TBF5 [extracellular] -> H+ [endoplasmic reticulum] + mgacpail heparan sulfate [endoplasmic reticulum] + 0.1 Dolichyl Phosphate [endoplasmic reticulum] | several | - | PIGM and PIGX | -
H2MTer_UNo1: H2 Mannosyltransferase, Endoplasmic Reticulum (No1) | mgacpail heparan sulfate [endoplasmic reticulum] + 0.1 Dolichyl Phosphate D-Mannose, Human Uterine Homolog [endoplasmic reticulum] + 5.0875e-08 prot_Q9NUD9 [extracellular] -> H+ [endoplasmic reticulum] + m2gacpail heparan sulfate [endoplasmic reticulum] + 0.1 Dolichyl Phosphate [endoplasmic reticulum] | several | - | PIGV | -
H3MTer_UNo1: H3 Mannosyltransferase, Endoplasmic Reticulum (No1) | m2gacpail heparan sulfate [endoplasmic reticulum] + 0.1 Dolichyl Phosphate D-Mannose, Human Uterine Homolog [endoplasmic reticulum] + 5.0875e-08 prot_Q92521 [extracellular] -> H+ [endoplasmic reticulum] + m3gacpail heparan sulfate [endoplasmic reticulum] + 0.1 Dolichyl Phosphate [endoplasmic reticulum] | several | - | PIGB | -
H5MTer_UNo1: H5 Mannosyltransferase, Endoplasmic Reticulum (No1) | emgacpail heparan sulfate [endoplasmic reticulum] + 0.1 Dolichyl Phosphate D-Mannose, Human Uterine Homolog [endoplasmic reticulum] + 5.0875e-08 prot_Q9NUD9 [extracellular] -> H+ [endoplasmic reticulum] + memgacpail heparan sulfate [endoplasmic reticulum] + 0.1 Dolichyl Phosphate [endoplasmic reticulum] | several | - | PIGV | -
BMTer_UNo1: B Mannosyltransferase, Endoplasmic Reticulum (No1) | memgacpail heparan sulfate [endoplasmic reticulum] + 0.1 Dolichyl Phosphate D-Mannose, Human Uterine Homolog [endoplasmic reticulum] + 5.0875e-08 prot_Q92521 [extracellular] -> H+ [endoplasmic reticulum] + m2emgacpail heparan sulfate [endoplasmic reticulum] + 0.1 Dolichyl Phosphate [endoplasmic reticulum] | several | - | PIGB | -
H6MTer_UNo1: H6 Mannosyltransferase, Endoplasmic Reticulum (No1) | m2emgacpail heparan sulfate [endoplasmic reticulum] + 0.1 Dolichyl Phosphate D-Mannose, Human Uterine Homolog [endoplasmic reticulum] + 5.0875e-08 prot_Q86VD9 [extracellular] -> H+ [endoplasmic reticulum] + m3emgacpail heparan sulfate [endoplasmic reticulum] + 0.1 Dolichyl Phosphate [endoplasmic reticulum] | several | - | PIGZ | -
H7MTer_UNo1: H7 Mannosyltransferase, Endoplasmic Reticulum (No1) | em2emgacpail heparan sulfate [endoplasmic reticulum] + 0.1 Dolichyl Phosphate D-Mannose, Human Uterine Homolog [endoplasmic reticulum] + 5.0875e-08 prot_Q86VD9 [extracellular] -> H+ [endoplasmic reticulum] + mem2emgacpail heparan sulfate [endoplasmic reticulum] + 0.1 Dolichyl Phosphate [endoplasmic reticulum] | several | - | PIGZ | -
RE1447MNo1: Phosphatidylinositol-3,4-Bisphosphate 4-Phosphatase (No1) | H2O [mitochondria] + phosphatidylinositol-4,5-bisphosphate [mitochondria] + 5.0413e-07 prot_Q9NWU1 [extracellular] -> Pi [mitochondria] + 1-phosphatidyl-1D-myo-inositol-5-phosphate [mitochondria] | several | - | OXSM | -
arm_RE2972M: 1-Phosphatidylinositol 4-Kinase (arm) | ATP + 1-phosphatidyl-1D-myo-inositol-5-phosphate -> pmet_RE2972M | mitochondria | - | PI4KB or PI4KA | -
RE2972MNo1: 1-Phosphatidylinositol 4-Kinase (No1) | 0.00010028 prot_Q9UBF8 [extracellular] + pmet_RE2972M [mitochondria] -> ADP [mitochondria] + H+ [mitochondria] + phosphatidylinositol-4,5-bisphosphate [mitochondria] | several | - | PI4KB | -
RE2972MNo2: 1-Phosphatidylinositol 4-Kinase (No2) | 0.00010028 prot_P42356 [extracellular] + pmet_RE2972M [mitochondria] -> ADP [mitochondria] + H+ [mitochondria] + phosphatidylinositol-4,5-bisphosphate [mitochondria] | several | - | PI4KA | -
RE1447M_REVNo1: Phosphatidylinositol-3,4-Bisphosphate 4-Phosphatase (reversible) (No1) | Pi [mitochondria] + 1-phosphatidyl-1D-myo-inositol-5-phosphate [mitochondria] + 5.0413e-07 prot_Q9NWU1 [extracellular] -> H2O [mitochondria] + phosphatidylinositol-4,5-bisphosphate [mitochondria] | several | - | OXSM | -
arm_RE1957R: 1-Phosphatidylinositol-4-Phosphate 5-Kinase (arm) | ATP + phosphatidylinositol-3,5-bisphosphate -> pmet_RE1957R | endoplasmic reticulum | - | PIP4K2A or PIP4K2C or PIP4K2B | -
RE1957RNo1: 1-Phosphatidylinositol-4-Phosphate 5-Kinase (No1) | 0.026455 prot_P48426 [extracellular] + pmet_RE1957R [endoplasmic reticulum] -> ADP [endoplasmic reticulum] + H+ [endoplasmic reticulum] + phosphatidylinositol-3,4,5-trisphosphate [endoplasmic reticulum] | several | - | PIP4K2A | -
RE3268RNo1: Phosphatidylinositol-3,4,5-Trisphosphate 3-Phosphatase (No1) | H2O [endoplasmic reticulum] + phosphatidylinositol-3,4,5-trisphosphate [endoplasmic reticulum] + 0.0023148 prot_Q6XPS3 [extracellular] -> phosphatidylinositol-3,5-bisphosphate [endoplasmic reticulum] + Pi [endoplasmic reticulum] | several | - | TPTE2 | -
RE3268R_REVNo1: Phosphatidylinositol-3,4,5-Trisphosphate 3-Phosphatase (reversible) (No1) | phosphatidylinositol-3,5-bisphosphate [endoplasmic reticulum] + Pi [endoplasmic reticulum] + 0.0023148 prot_Q6XPS3 [extracellular] -> H2O [endoplasmic reticulum] + phosphatidylinositol-3,4,5-trisphosphate [endoplasmic reticulum] | several | - | TPTE2 | -
RE1957RNo2: 1-Phosphatidylinositol-4-Phosphate 5-Kinase (No2) | 0.026455 prot_Q8TBX8 [extracellular] + pmet_RE1957R [endoplasmic reticulum] -> ADP [endoplasmic reticulum] + H+ [endoplasmic reticulum] + phosphatidylinositol-3,4,5-trisphosphate [endoplasmic reticulum] | several | - | PIP4K2C | -
RE1957RNo3: 1-Phosphatidylinositol-4-Phosphate 5-Kinase (No3) | 0.026455 prot_P78356 [extracellular] + pmet_RE1957R [endoplasmic reticulum] -> ADP [endoplasmic reticulum] + H+ [endoplasmic reticulum] + phosphatidylinositol-3,4,5-trisphosphate [endoplasmic reticulum] | several | - | PIP4K2B | -